Biosynthesis of cofactors - Phytobacter sp. MRY16-398 (part 1 of 2)
KEGG pathway mety01240
Organism: Phytobacter sp. MRY16-398 (Prokaryotes > Bacteria > Enterobacteria > Phytobacter)
Genes are placed on KEGG's reference pathway by orthology. The organism may not use every step.
Class: Pathway map

Heme biosynthesis, plants and bacteria, glutamate => heme (module M00121, complete in this genome)
(1) L-Glutamate => L-Glutamyl-tRNA(Glu). tRNA(Glu) + L-Glutamate + ATP <=> L-Glutamyl-tRNA(Glu) + Diphosphate + AMP (R05578, EC 6.1.1.17). Catalysed by glutamyl-tRNA synthetase: gltX (MRY16398_14810).
(2) L-Glutamyl-tRNA(Glu) => (S)-4-Amino-5-oxopentanoate. L-Glutamyl-tRNA(Glu) + NADPH + H+ <=> (S)-4-Amino-5-oxopentanoate + tRNA(Glu) + NADP+ (R04109, EC 1.2.1.70). Catalysed by glutamyl-tRNA reductase: hemA (MRY16398_31250).
(3) (S)-4-Amino-5-oxopentanoate => 5-Aminolevulinate. 5-Aminolevulinate <=> (S)-4-Amino-5-oxopentanoate (R02272, EC 5.4.3.8). Catalysed by glutamate-1-semialdehyde 2,1-aminomutase: hemL (MRY16398_46420).
(4) 5-Aminolevulinate => Porphobilinogen. 2 5-Aminolevulinate <=> Porphobilinogen + 2 H2O (R00036, EC 4.2.1.24). Catalysed by porphobilinogen synthase: MRY16398_44780.
(5) Porphobilinogen => Hydroxymethylbilane. 4 Porphobilinogen + H2O <=> Hydroxymethylbilane + 4 Ammonia (R00084, EC 2.5.1.61). Catalysed by hydroxymethylbilane synthase: hemC (MRY16398_54420).
(6) Hydroxymethylbilane => Uroporphyrinogen III. Hydroxymethylbilane <=> Uroporphyrinogen III + H2O (R03165, EC 4.2.1.75). Catalysed by uroporphyrinogen-III synthase: MRY16398_54430.
(7) Uroporphyrinogen III => Coproporphyrinogen III. Uroporphyrinogen III <=> Coproporphyrinogen III + 4 CO2 (R03197, EC 4.1.1.37). Catalysed by uroporphyrinogen decarboxylase: hemE (MRY16398_53630).
(8) Coproporphyrinogen III => Protoporphyrinogen IX. Coproporphyrinogen III + Oxygen <=> Protoporphyrinogen IX + 2 CO2 + 2 H2O (R03220, EC 1.3.3.3). Catalysed by coproporphyrinogen III oxidase: hemF (MRY16398_14580). Alternatively: Coproporphyrinogen III + 2 S-Adenosyl-L-methionine <=> Protoporphyrinogen IX + 2 CO2 + 2 L-Methionine + 2 5'-Deoxyadenosine (R06895, EC 1.3.98.3). Catalysed by oxygen-independent coproporphyrinogen III oxidase: hemN (MRY16398_56020).
(9) Protoporphyrinogen IX => Protoporphyrin. Protoporphyrinogen IX + 3 Quinone <=> Protoporphyrin + 3 Hydroquinone (R09489, EC 1.3.5.3). Catalysed by menaquinone-dependent protoporphyrinogen oxidase: hemG (MRY16398_53920). Alternatively: Protoporphyrinogen IX + 3 Acceptor <=> Protoporphyrin + 3 Reduced acceptor (R12605, EC 1.3.99.-). Catalysed by protoporphyrinogen IX oxidase: MRY16398_23710.
(10) Protoporphyrin => Heme. Protoporphyrin + Fe2+ <=> Heme + 2 H+ (R00310, EC 4.98.1.1). Catalysed by protoporphyrin/coproporphyrin ferrochelatase: hemH (MRY16398_43430).

Cobalamin biosynthesis, cobyrinate a,c-diamide => cobalamin (module M00122, complete in this genome)
(1) Cob(II)yrinate a,c diamide => Adenosyl cobyrinate a,c diamide. 2 ATP + 2 Cob(II)yrinate a,c diamide + [Reduced NADPH---hemoprotein reductase] <=> 2 Triphosphate + 2 Adenosyl cobyrinate a,c diamide + [Oxidized NADPH---hemoprotein reductase] (R12184, EC 2.5.1.17). Catalysed by cob(I)alamin adenosyltransferase: MRY16398_51720; cob(I)alamin adenosyltransferase: MRY16398_30590.
(2) Adenosyl cobyrinate a,c diamide => Adenosyl cobyrinate hexaamide. Adenosyl cobyrinate a,c diamide + 4 L-Glutamine + 4 ATP + 4 H2O <=> Adenosyl cobyrinate hexaamide + 4 L-Glutamate + 4 Orthophosphate + 4 ADP (R05225, EC 6.3.5.10). Catalysed by adenosylcobyric acid synthase: cobQ (MRY16398_18790).
(3) Adenosyl cobyrinate hexaamide => Adenosyl cobinamide. ATP + Adenosyl cobyrinate hexaamide + (R)-1-Aminopropan-2-ol <=> ADP + Orthophosphate + Adenosyl cobinamide (R07302, EC 6.3.1.10). Catalysed by adenosylcobinamide-phosphate synthase: cbiB (MRY16398_18640).
(4) Adenosyl cobinamide => Adenosyl cobinamide phosphate. Adenosyl cobinamide + ATP <=> Adenosyl cobinamide phosphate + ADP (R05221, EC 2.7.1.156). Catalysed by adenosylcobinamide kinase / adenosylcobinamide-phosphate guanylyltransferase: MRY16398_18800. Alternatively: Adenosyl cobinamide + GTP <=> Adenosyl cobinamide phosphate + GDP (R06558, EC 2.7.1.156). Catalysed by adenosylcobinamide kinase / adenosylcobinamide-phosphate guanylyltransferase: MRY16398_18800.
Alternative to steps 3-4: Adenosyl cobyrinate hexaamide => Adenosyl cobinamide phosphate. Adenosyl cobyrinate hexaamide + D-1-Aminopropan-2-ol O-phosphate + ATP <=> Adenosyl cobinamide phosphate + ADP + Orthophosphate (R06529, EC 6.3.1.10). Catalysed by adenosylcobinamide-phosphate synthase: cbiB.
(5) Adenosyl cobinamide phosphate => Adenosine-GDP-cobinamide. Adenosyl cobinamide phosphate + GTP <=> Adenosine-GDP-cobinamide + Diphosphate (R05222, EC 2.7.7.62). Catalysed by adenosylcobinamide kinase / adenosylcobinamide-phosphate guanylyltransferase: MRY16398_18800.
(6) New starting compound: Dimethylbenzimidazole => N1-(5-Phospho-alpha-D-ribosyl)-5,6-dimethylbenzimidazole. Nicotinate D-ribonucleotide + Dimethylbenzimidazole <=> Nicotinate + N1-(5-Phospho-alpha-D-ribosyl)-5,6-dimethylbenzimidazole + H+ (R04148, EC 2.4.2.21). Catalysed by nicotinate-nucleotide--dimethylbenzimidazole phosphoribosyltransferase: cobT (MRY16398_18820).
(7) N1-(5-Phospho-alpha-D-ribosyl)-5,6-dimethylbenzimidazole => alpha-Ribazole. N1-(5-Phospho-alpha-D-ribosyl)-5,6-dimethylbenzimidazole + H2O <=> alpha-Ribazole + Orthophosphate (R04594, EC 3.1.3.73). Catalysed by alpha-ribazole phosphatase: cobC (MRY16398_40880).
(8) Adenosine-GDP-cobinamide + alpha-Ribazole => Cobamide coenzyme. Cobamide coenzyme + GMP <=> Adenosine-GDP-cobinamide + alpha-Ribazole (R05223, EC 2.7.8.26). Catalysed by adenosylcobinamide-GDP ribazoletransferase: cobS (MRY16398_18810).

Pimeloyl-ACP biosynthesis, BioC-BioH pathway, malonyl-ACP => pimeloyl-ACP (module M00572, complete in this genome)
(1) Malonyl-[acyl-carrier protein] => Malonyl-[acp] methyl ester. S-Adenosyl-L-methionine + Malonyl-[acyl-carrier protein] <=> S-Adenosyl-L-homocysteine + Malonyl-[acp] methyl ester (R09543, EC 2.1.1.197). Catalysed by malonyl-CoA O-methyltransferase: bioC (MRY16398_39940).
(2) Malonyl-[acp] methyl ester => 3-Ketoglutaryl-[acp] methyl ester. Malonyl-[acp] methyl ester + Malonyl-[acyl-carrier protein] <=> 3-Ketoglutaryl-[acp] methyl ester + CO2 + Acyl-carrier protein (R10115, EC 2.3.1.179, 2.3.1.41). Catalysed by 3-oxoacyl-[acyl-carrier-protein] synthase I: MRY16398_15760; 3-oxoacyl-[acyl-carrier-protein] synthase II: MRY16398_21340, fabF2 (MRY16398_45960).
(3) 3-Ketoglutaryl-[acp] methyl ester => 3-Hydroxyglutaryl-[acp] methyl ester. 3-Ketoglutaryl-[acp] methyl ester + NADPH + H+ <=> 3-Hydroxyglutaryl-[acp] methyl ester + NADP+ (R10116, EC 1.1.1.100). Catalysed by 3-oxoacyl-[acyl-carrier protein] reductase: MRY16398_05500, MRY16398_20300, fabG (MRY16398_20310), fabG (MRY16398_21320), fabG (MRY16398_32320), MRY16398_41420.
(4) 3-Hydroxyglutaryl-[acp] methyl ester => Enoylglutaryl-[acp] methyl ester. 3-Hydroxyglutaryl-[acp] methyl ester <=> Enoylglutaryl-[acp] methyl ester + H2O (R10117, EC 4.2.1.59). Catalysed by 3-hydroxyacyl-[acyl-carrier-protein] dehydratase: fabZ (MRY16398_46190).
(5) Enoylglutaryl-[acp] methyl ester => Glutaryl-[acp] methyl ester. Enoylglutaryl-[acp] methyl ester + NADPH + H+ <=> Glutaryl-[acp] methyl ester + NADP+ (R10118, EC 1.3.1.10). Catalysed by enoyl-[acyl-carrier protein] reductase I: fabI (MRY16398_30370).
(6) Glutaryl-[acp] methyl ester => 3-Ketopimeloyl-[acp] methyl ester. Glutaryl-[acp] methyl ester + Malonyl-[acyl-carrier protein] <=> 3-Ketopimeloyl-[acp] methyl ester + CO2 + Acyl-carrier protein (R10119, EC 2.3.1.179, 2.3.1.41). Catalysed by 3-oxoacyl-[acyl-carrier-protein] synthase I: MRY16398_15760; 3-oxoacyl-[acyl-carrier-protein] synthase II: MRY16398_21340, fabF2.
(7) 3-Ketopimeloyl-[acp] methyl ester => 3-Hydroxypimeloyl-[acp] methyl ester. 3-Ketopimeloyl-[acp] methyl ester + NADPH + H+ <=> 3-Hydroxypimeloyl-[acp] methyl ester + NADP+ (R10120, EC 1.1.1.100). Catalysed by 3-oxoacyl-[acyl-carrier protein] reductase: MRY16398_05500, MRY16398_20300, fabG, MRY16398_41420.
(8) 3-Hydroxypimeloyl-[acp] methyl ester => Enoylpimeloyl-[acp] methyl ester. 3-Hydroxypimeloyl-[acp] methyl ester <=> Enoylpimeloyl-[acp] methyl ester + H2O (R10121, EC 4.2.1.59). Catalysed by 3-hydroxyacyl-[acyl-carrier-protein] dehydratase: fabZ.
(9) Enoylpimeloyl-[acp] methyl ester => Pimeloyl-[acyl-carrier protein] methyl ester. Enoylpimeloyl-[acp] methyl ester + NADPH + H+ <=> Pimeloyl-[acyl-carrier protein] methyl ester + NADP+ (R10122, EC 1.3.1.10). Catalysed by enoyl-[acyl-carrier protein] reductase I: fabI.
(10) Pimeloyl-[acyl-carrier protein] methyl ester => Pimeloyl-[acyl-carrier protein]. Pimeloyl-[acyl-carrier protein] methyl ester + H2O <=> Pimeloyl-[acyl-carrier protein] + Methanol (R09725, EC 3.1.1.85). Catalysed by pimeloyl-[acyl-carrier protein] methyl ester esterase: bioH (MRY16398_03840).

Riboflavin biosynthesis, plants and bacteria, GTP => riboflavin/FMN/FAD (module M00125, complete in this genome)
(1) GTP => 2,5-Diamino-6-(5-phospho-D-ribosylamino)pyrimidin-4(3H)-one. GTP + 4 H2O <=> Formate + 2,5-Diamino-6-(5-phospho-D-ribosylamino)pyrimidin-4(3H)-one + 2 Orthophosphate (R00425, EC 3.5.4.25). Catalysed by GTP cyclohydrolase II: ribA (MRY16398_30510).
(2) 2,5-Diamino-6-(5-phospho-D-ribosylamino)pyrimidin-4(3H)-one => 5-Amino-6-(5'-phosphoribosylamino)uracil. 2,5-Diamino-6-(5-phospho-D-ribosylamino)pyrimidin-4(3H)-one + H2O <=> 5-Amino-6-(5'-phosphoribosylamino)uracil + Ammonia (R03459, EC 3.5.4.26). Catalysed by diaminohydroxyphosphoribosylaminopyrimidine deaminase / 5-amino-6-(5-phosphoribosylamino)uracil reductase: MRY16398_44300.
(3) 5-Amino-6-(5'-phosphoribosylamino)uracil => 5-Amino-6-(5'-phospho-D-ribitylamino)uracil. 5-Amino-6-(5'-phospho-D-ribitylamino)uracil + NADP+ <=> 5-Amino-6-(5'-phosphoribosylamino)uracil + NADPH + H+ (R03458, EC 1.1.1.193). Catalysed by diaminohydroxyphosphoribosylaminopyrimidine deaminase / 5-amino-6-(5-phosphoribosylamino)uracil reductase: MRY16398_44300.
(4) 5-Amino-6-(5'-phospho-D-ribitylamino)uracil => 5-Amino-6-(1-D-ribitylamino)uracil. 5-Amino-6-(5'-phospho-D-ribitylamino)uracil + H2O <=> 5-Amino-6-(1-D-ribitylamino)uracil + Orthophosphate (R07280, EC 3.1.3.104). Catalysed by FMN hydrolase / 5-amino-6-(5-phospho-D-ribitylamino)uracil phosphatase: MRY16398_54340.
(5) New starting compound: D-Ribulose 5-phosphate => L-3,4-Dihydroxybutan-2-one 4-phosphate. D-Ribulose 5-phosphate <=> L-3,4-Dihydroxybutan-2-one 4-phosphate + Formate (R07281, EC 4.1.99.12). Catalysed by 3,4-dihydroxy 2-butanone 4-phosphate synthase: ribB (MRY16398_07310).
(6) 5-Amino-6-(1-D-ribitylamino)uracil + L-3,4-Dihydroxybutan-2-one 4-phosphate => 6,7-Dimethyl-8-(D-ribityl)lumazine. 5-Amino-6-(1-D-ribitylamino)uracil + L-3,4-Dihydroxybutan-2-one 4-phosphate <=> 6,7-Dimethyl-8-(D-ribityl)lumazine + 2 H2O + Orthophosphate (R04457, EC 2.5.1.78). Catalysed by 6,7-dimethyl-8-ribityllumazine synthase: ribH (MRY16398_44290).
(7) 6,7-Dimethyl-8-(D-ribityl)lumazine => Riboflavin. 2 6,7-Dimethyl-8-(D-ribityl)lumazine <=> Riboflavin + 5-Amino-6-(1-D-ribitylamino)uracil (R00066, EC 2.5.1.9). Catalysed by riboflavin synthase: MRY16398_23440.
(8) Riboflavin => FMN. ATP + Riboflavin <=> ADP + FMN (R00549, EC 2.7.1.26). Catalysed by riboflavin kinase / FMN adenylyltransferase: ribF (MRY16398_48000).
(9) FMN => FAD. ATP + FMN <=> Diphosphate + FAD (R00161, EC 2.7.7.2). Catalysed by riboflavin kinase / FMN adenylyltransferase: ribF.

Menaquinone biosynthesis, chorismate (+ polyprenyl-PP) => menaquinol (module M00116, complete in this genome)
(1) Chorismate <=> Isochorismate (R01717, EC 5.4.4.2). Catalysed by menaquinone-specific isochorismate synthase: menF (MRY16398_16330).
(2) Isochorismate => 2-Succinyl-5-enolpyruvyl-6-hydroxy-3-cyclohexene-1-carboxylate. Isochorismate + 2-Oxoglutarate <=> 2-Succinyl-5-enolpyruvyl-6-hydroxy-3-cyclohexene-1-carboxylate + CO2 (R08165, EC 2.2.1.9). Catalysed by 2-succinyl-5-enolpyruvyl-6-hydroxy-3-cyclohexene-1-carboxylate synthase: menD (MRY16398_16340).
(3) 2-Succinyl-5-enolpyruvyl-6-hydroxy-3-cyclohexene-1-carboxylate => (1R,6R)-6-Hydroxy-2-succinylcyclohexa-2,4-diene-1-carboxylate. 2-Succinyl-5-enolpyruvyl-6-hydroxy-3-cyclohexene-1-carboxylate <=> (1R,6R)-6-Hydroxy-2-succinylcyclohexa-2,4-diene-1-carboxylate + Pyruvate (R08166, EC 4.2.99.20). Catalysed by 2-succinyl-6-hydroxy-2,4-cyclohexadiene-1-carboxylate synthase: menH (MRY16398_16350).
(4) (1R,6R)-6-Hydroxy-2-succinylcyclohexa-2,4-diene-1-carboxylate => 2-Succinylbenzoate. 2-Succinylbenzoate + H2O <=> (1R,6R)-6-Hydroxy-2-succinylcyclohexa-2,4-diene-1-carboxylate (R04031, EC 4.2.1.113). Catalysed by o-succinylbenzoate synthase: menC (MRY16398_16370).
(5) 2-Succinylbenzoate => 2-Succinylbenzoyl-CoA. ATP + 2-Succinylbenzoate + CoA <=> AMP + Diphosphate + 2-Succinylbenzoyl-CoA (R04030, EC 6.2.1.26). Catalysed by o-succinylbenzoate---CoA ligase: menE (MRY16398_16380).
(6) 2-Succinylbenzoyl-CoA => 1,4-Dihydroxy-2-naphthoyl-CoA. 2-Succinylbenzoyl-CoA <=> 1,4-Dihydroxy-2-naphthoyl-CoA + H2O (R07263, EC 4.1.3.36). Catalysed by naphthoate synthase: menB (MRY16398_16360).
(7) 1,4-Dihydroxy-2-naphthoyl-CoA => 1,4-Dihydroxy-2-naphthoate. 1,4-Dihydroxy-2-naphthoyl-CoA + H2O <=> 1,4-Dihydroxy-2-naphthoate + CoA (R07262, EC 3.1.2.28). Catalysed by 1,4-dihydroxy-2-naphthoyl-CoA hydrolase: menI (MRY16398_23240).
(8) 1,4-Dihydroxy-2-naphthoate + all-trans-Polyprenyl diphosphate => Demethylmenaquinol. all-trans-Polyprenyl diphosphate + 1,4-Dihydroxy-2-naphthoate <=> Demethylmenaquinol + Diphosphate + CO2 (R10757, EC 2.5.1.74). Catalysed by 1,4-dihydroxy-2-naphthoate polyprenyltransferase: menA (MRY16398_55240).
(9) Demethylmenaquinol => Menaquinol. Demethylmenaquinol + S-Adenosyl-L-methionine <=> Menaquinol + S-Adenosyl-L-homocysteine (R09736, EC 2.1.1.163). Catalysed by demethylmenaquinone methyltransferase / 2-methoxy-6-polyprenyl-1,4-benzoquinol methylase: ubiE (MRY16398_54080).

Ubiquinone biosynthesis, prokaryotes, chorismate (+ polyprenyl-PP) => ubiquinol (module M00117, complete in this genome)
(1) Chorismate <=> 4-Hydroxybenzoate. 4-Hydroxybenzoate + Pyruvate <=> Chorismate (R01302, EC 4.1.3.40). Catalysed by chorismate lyase: ubiC (MRY16398_53170).
(2) 4-Hydroxybenzoate + all-trans-Polyprenyl diphosphate => 4-Hydroxy-3-polyprenylbenzoate. all-trans-Polyprenyl diphosphate + 4-Hydroxybenzoate <=> 4-Hydroxy-3-polyprenylbenzoate + Diphosphate (R05000, EC 2.5.1.39). Catalysed by 4-hydroxybenzoate polyprenyltransferase: ubiA (MRY16398_53160).
(3) 4-Hydroxy-3-polyprenylbenzoate => 2-Polyprenylphenol. 2-Polyprenylphenol + CO2 <=> 4-Hydroxy-3-polyprenylbenzoate (R04985, EC 4.1.1.98). Catalysed by 4-hydroxy-3-polyprenylbenzoate decarboxylase: ubiD (MRY16398_54000); flavin prenyltransferase: MRY16398_09310, MRY16398_10620, ubiX (MRY16398_15890).
(4) 2-Polyprenylphenol => 2-Polyprenyl-6-hydroxyphenol. 2-Polyprenylphenol + NADPH + H+ + Oxygen <=> 2-Polyprenyl-6-hydroxyphenol + NADP+ + H2O (R08768, EC 1.14.13.240). Catalysed by 2-polyprenylphenol 6-hydroxylase: MRY16398_09110.
(5) 2-Polyprenyl-6-hydroxyphenol => 2-Polyprenyl-6-methoxyphenol. 2-Polyprenyl-6-hydroxyphenol + S-Adenosyl-L-methionine <=> 2-Polyprenyl-6-methoxyphenol + S-Adenosyl-L-homocysteine (R08769, EC 2.1.1.222). Catalysed by 2-polyprenyl-6-hydroxyphenyl methylase / 3-demethylubiquinone-9 3-methyltransferase: ubiG (MRY16398_16540).
(6) 2-Polyprenyl-6-methoxyphenol => 2-Methoxy-6-all-trans-polyprenyl-1,4-benzoquinol. 2-Polyprenyl-6-methoxyphenol + Oxygen <=> 2-Methoxy-6-all-trans-polyprenyl-1,4-benzoquinol + H2O (R12658, EC 1.14.13.-). Catalysed by 2-octaprenyl-6-methoxyphenol hydroxylase: MRY16398_09100.
(7) 2-Methoxy-6-all-trans-polyprenyl-1,4-benzoquinol => 5-Methoxy-2-methyl-3-(all-trans-polyprenyl)benzene-1,4-diol. S-Adenosyl-L-methionine + 2-Methoxy-6-all-trans-polyprenyl-1,4-benzoquinol <=> S-Adenosyl-L-homocysteine + 5-Methoxy-2-methyl-3-(all-trans-polyprenyl)benzene-1,4-diol (R09737, EC 2.1.1.201). Catalysed by demethylmenaquinone methyltransferase / 2-methoxy-6-polyprenyl-1,4-benzoquinol methylase: ubiE.
(8) 5-Methoxy-2-methyl-3-(all-trans-polyprenyl)benzene-1,4-diol => 3-Demethylubiquinol. 5-Methoxy-2-methyl-3-(all-trans-polyprenyl)benzene-1,4-diol + Reduced acceptor + Oxygen <=> 3-Demethylubiquinol + Acceptor + H2O (R12067, EC 1.14.99.60). Catalysed by 3-demethoxyubiquinol 3-hydroxylase: MRY16398_40710.
(9) 3-Demethylubiquinol => Ubiquinol. S-Adenosyl-L-methionine + 3-Demethylubiquinol <=> S-Adenosyl-L-homocysteine + Ubiquinol (R12657, EC 2.1.1.64). Catalysed by 2-polyprenyl-6-hydroxyphenyl methylase / 3-demethylubiquinone-9 3-methyltransferase: ubiG.

Tetrahydrofolate biosynthesis, GTP => THF (module M00126, complete in this genome)
(1) GTP => Formamidopyrimidine nucleoside triphosphate. GTP + H2O <=> Formamidopyrimidine nucleoside triphosphate (R00428, EC 3.5.4.16). Catalysed by GTP cyclohydrolase IA: folE (MRY16398_17090).
(2) Formamidopyrimidine nucleoside triphosphate => 2,5-Diaminopyrimidine nucleoside triphosphate. Formamidopyrimidine nucleoside triphosphate + H2O <=> 2,5-Diaminopyrimidine nucleoside triphosphate + Formate (R05046, EC 3.5.4.16). Catalysed by GTP cyclohydrolase IA: folE.
(3) 2,5-Diaminopyrimidine nucleoside triphosphate <=> 2,5-Diamino-6-(5'-triphosphoryl-3',4'-trihydroxy-2'-oxopentyl)-amino-4-oxopyrimidine (R05048, EC 3.5.4.16). Catalysed by GTP cyclohydrolase IA: folE.
(4) 2,5-Diamino-6-(5'-triphosphoryl-3',4'-trihydroxy-2'-oxopentyl)-amino-4-oxopyrimidine => 7,8-Dihydroneopterin 3'-triphosphate. 7,8-Dihydroneopterin 3'-triphosphate + H2O <=> 2,5-Diamino-6-(5'-triphosphoryl-3',4'-trihydroxy-2'-oxopentyl)-amino-4-oxopyrimidine (R04639, EC 3.5.4.16). Catalysed by GTP cyclohydrolase IA: folE.
(5) 7,8-Dihydroneopterin 3'-triphosphate => Dihydroneopterin phosphate. 7,8-Dihydroneopterin 3'-triphosphate + H2O <=> Dihydroneopterin phosphate + Diphosphate (R04638, EC 3.6.1.67). Catalysed by dihydroneopterin triphosphate diphosphatase: nudB (MRY16398_35750).
(6) Dihydroneopterin phosphate => 7,8-Dihydroneopterin. Reaction R04621. No gene is listed for this step.
Alternative to steps 5-6: 7,8-Dihydroneopterin 3'-triphosphate => 7,8-Dihydroneopterin. 7,8-Dihydroneopterin 3'-triphosphate + 3 H2O <=> 7,8-Dihydroneopterin + 3 Orthophosphate (R04620, EC 3.1.3.1). Catalysed by alkaline phosphatase: MRY16398_44640.
(7) 7,8-Dihydroneopterin => 6-(Hydroxymethyl)-7,8-dihydropterin. 7,8-Dihydroneopterin <=> Glycolaldehyde + 6-(Hydroxymethyl)-7,8-dihydropterin (R03504, EC 4.1.2.25). Catalysed by 7,8-dihydroneopterin aldolase/epimerase/oxygenase: ygiG (MRY16398_07210).
(8) 6-(Hydroxymethyl)-7,8-dihydropterin => 6-Hydroxymethyl-7,8-dihydropterin diphosphate. ATP + 6-(Hydroxymethyl)-7,8-dihydropterin <=> AMP + 6-Hydroxymethyl-7,8-dihydropterin diphosphate (R03503, EC 2.7.6.3). Catalysed by 2-amino-4-hydroxy-6-hydroxymethyldihydropteridine diphosphokinase: MRY16398_46540.
(9) From the product of step 7: 6-(Hydroxymethyl)-7,8-dihydropterin => Dihydropteroate. 6-(Hydroxymethyl)-7,8-dihydropterin + 4-Aminobenzoate <=> Dihydropteroate + H2O (R03066, EC 2.5.1.15). Catalysed by dihydropteroate synthase: folP (MRY16398_05960).
(10) From the product of step 8: 6-Hydroxymethyl-7,8-dihydropterin diphosphate => Dihydropteroate. 6-Hydroxymethyl-7,8-dihydropterin diphosphate + 4-Aminobenzoate <=> Diphosphate + Dihydropteroate (R03067, EC 2.5.1.15). Catalysed by dihydropteroate synthase: folP.
(11) Dihydropteroate => Dihydrofolate. ATP + Dihydropteroate + L-Glutamate <=> ADP + Orthophosphate + Dihydrofolate (R02237, EC 6.3.2.12, 6.3.2.17). Catalysed by dihydrofolate synthase / folylpolyglutamate synthase: MRY16398_15850.
(12) Dihydrofolate <=> Tetrahydrofolate. Tetrahydrofolate + NAD+ <=> Dihydrofolate + NADH + H+ (R00936, EC 1.5.1.3). Catalysed by dihydrofolate reductase: folA (MRY16398_47740). Alternatively: Tetrahydrofolate + NADP+ <=> Dihydrofolate + NADPH + H+ (R00939, EC 1.5.1.3). Catalysed by dihydrofolate reductase: folA.

Thiamine biosynthesis, prokaryotes, AIR (+ DXP/tyrosine) => TMP/TPP (module M00127, complete in this genome)
(1) Sulfur-carrier protein => Adenylyl-[sulfur-carrier protein]. Sulfur-carrier protein + ATP <=> Adenylyl-[sulfur-carrier protein] + Diphosphate (R07459, EC 2.7.7.73). Catalysed by sulfur carrier protein ThiS adenylyltransferase: MRY16398_53680.
(2) Adenylyl-[sulfur-carrier protein] => Thiocarboxy-[sulfur-carrier protein]. [Enzyme]-S-sulfanylcysteine + Adenylyl-[sulfur-carrier protein] + Reduced acceptor <=> AMP + Thiocarboxy-[sulfur-carrier protein] + [Enzyme]-cysteine + Acceptor (R07461, EC 2.8.1.4). Catalysed by tRNA uracil 4-sulfurtransferase: thiI (MRY16398_44210).
(3) New starting compound: L-Tyrosine => Iminoglycine. L-Tyrosine + S-Adenosyl-L-methionine + Reduced acceptor <=> Iminoglycine + 4-Cresol + 5'-Deoxyadenosine + L-Methionine + Acceptor (R10246, EC 4.1.99.19). Catalysed by 2-iminoacetate synthase: thiH (MRY16398_53710).
(4) 1-Deoxy-D-xylulose 5-phosphate + Iminoglycine + Thiocarboxy-[sulfur-carrier protein] => 2-[(2R,5Z)-2-Carboxy-4-methylthiazol-5(2H)-ylidene]ethyl phosphate. 1-Deoxy-D-xylulose 5-phosphate + Iminoglycine + Thiocarboxy-[sulfur-carrier protein] <=> 2-[(2R,5Z)-2-Carboxy-4-methylthiazol-5(2H)-ylidene]ethyl phosphate + Sulfur-carrier protein + 2 H2O (R10247, EC 2.8.1.10). Catalysed by thiazole synthase: thiG (MRY16398_53700).
(5) 2-[(2R,5Z)-2-Carboxy-4-methylthiazol-5(2H)-ylidene]ethyl phosphate => 2-(2-Carboxy-4-methylthiazol-5-yl)ethyl phosphate. Reaction R09977. No gene is listed for this step.
(6) New starting compound: Aminoimidazole ribotide => 4-Amino-2-methyl-5-(phosphooxymethyl)pyrimidine. Aminoimidazole ribotide + S-Adenosyl-L-methionine <=> 4-Amino-2-methyl-5-(phosphooxymethyl)pyrimidine + 5'-Deoxyadenosine + L-Methionine + Formate + CO (R03472, EC 4.1.99.17). Catalysed by phosphomethylpyrimidine synthase: thiC (MRY16398_53660).
(7) 4-Amino-2-methyl-5-(phosphooxymethyl)pyrimidine => 4-Amino-5-hydroxymethyl-2-methylpyrimidine diphosphate. ATP + 4-Amino-2-methyl-5-(phosphooxymethyl)pyrimidine <=> ADP + 4-Amino-5-hydroxymethyl-2-methylpyrimidine diphosphate (R04509, EC 2.7.4.7). Catalysed by hydroxymethylpyrimidine/phosphomethylpyrimidine kinase: MRY16398_17590.
(8) 4-Amino-5-hydroxymethyl-2-methylpyrimidine diphosphate + 2-(2-Carboxy-4-methylthiazol-5-yl)ethyl phosphate => Thiamin monophosphate. 4-Amino-5-hydroxymethyl-2-methylpyrimidine diphosphate + 2-(2-Carboxy-4-methylthiazol-5-yl)ethyl phosphate <=> Thiamin monophosphate + Diphosphate + CO2 (R10712, EC 2.5.1.3). Catalysed by thiamine-phosphate pyrophosphorylase: thiE (MRY16398_53670).
(9) Thiamin monophosphate => Thiamin diphosphate. ATP + Thiamin monophosphate <=> ADP + Thiamin diphosphate (R00617, EC 2.7.4.16). Catalysed by thiamine-monophosphate kinase: thiL (MRY16398_44270).

Siroheme biosynthesis, glutamyl-tRNA => siroheme (module M00846, complete in this genome)
(1) L-Glutamyl-tRNA(Glu) => (S)-4-Amino-5-oxopentanoate. Reaction R04109 (hemA), as in step 2 of module M00121.
(2) (S)-4-Amino-5-oxopentanoate => 5-Aminolevulinate. Reaction R02272 (hemL), as in step 3 of module M00121.
(3) 5-Aminolevulinate => Porphobilinogen. Reaction R00036 (MRY16398_44780), as in step 4 of module M00121.
(4) Porphobilinogen => Hydroxymethylbilane. Reaction R00084 (hemC), as in step 5 of module M00121.
(5) Hydroxymethylbilane => Uroporphyrinogen III. Reaction R03165 (MRY16398_54430), as in step 6 of module M00121.
(6) Uroporphyrinogen III => Precorrin 2. 2 S-Adenosyl-L-methionine + Uroporphyrinogen III <=> 2 S-Adenosyl-L-homocysteine + Precorrin 2 (R03194, EC 2.1.1.107). Catalysed by uroporphyrin-III C-methyltransferase / precorrin-2 dehydrogenase / sirohydrochlorin ferrochelatase: cysG (MRY16398_04170), cysG (MRY16398_10460); uroporphyrin-III C-methyltransferase: cobA (MRY16398_18400); uroporphyrin-III C-methyltransferase: MRY16398_54440.
(7) Precorrin 2 => Sirohydrochlorin. Precorrin 2 + NAD+ <=> Sirohydrochlorin + NADH + H+ (R03947, EC 1.3.1.76). Catalysed by uroporphyrin-III C-methyltransferase / precorrin-2 dehydrogenase / sirohydrochlorin ferrochelatase: cysG.
(8) Sirohydrochlorin => Siroheme. Siroheme + 2 H+ <=> Fe2+ + Sirohydrochlorin (R02864, EC 4.99.1.4). Catalysed by uroporphyrin-III C-methyltransferase / precorrin-2 dehydrogenase / sirohydrochlorin ferrochelatase: cysG.

Ubiquinone biosynthesis, O2-independent, prokaryotes, chorismate (+ polyprenyl-PP) => ubiquinol (module M00989, complete in this genome)
(1) Chorismate <=> 4-Hydroxybenzoate. Reaction R01302 (ubiC), as in step 1 of module M00117.
(2) 4-Hydroxybenzoate + all-trans-Polyprenyl diphosphate => 4-Hydroxy-3-polyprenylbenzoate. Reaction R05000 (ubiA), as in step 2 of module M00117.
(3) 4-Hydroxy-3-polyprenylbenzoate => 2-Polyprenylphenol. Reaction R04985 (ubiD, MRY16398_09310, MRY16398_10620, ubiX), as in step 3 of module M00117.
(4) 2-Polyprenylphenol => 2-Polyprenyl-6-hydroxyphenol. 2-Polyprenylphenol + Prephenate + Acceptor <=> 2-Polyprenyl-6-hydroxyphenol + Phenylpyruvate + CO2 + Reduced acceptor (R13439, EC 1.97.1.15). Catalysed by 2-(all-trans-polyprenyl)phenol 6-hydroxylase (prephenate) UbiU: MRY16398_06120; 2-(all-trans-polyprenyl)phenol 6-hydroxylase (prephenate) UbiV: MRY16398_06110.
(5) 2-Polyprenyl-6-hydroxyphenol => 2-Polyprenyl-6-methoxyphenol. Reaction R08769 (ubiG), as in step 5 of module M00117.
(6) 2-Polyprenyl-6-methoxyphenol => 2-Methoxy-6-all-trans-polyprenyl-1,4-benzoquinol. 2-Polyprenyl-6-methoxyphenol + Prephenate + Acceptor <=> 2-Methoxy-6-all-trans-polyprenyl-1,4-benzoquinol + Phenylpyruvate + CO2 + Reduced acceptor (R13440, EC 1.97.1.15). Catalysed by 2-(all-trans-polyprenyl)phenol 6-hydroxylase (prephenate) UbiU: MRY16398_06120; 2-(all-trans-polyprenyl)phenol 6-hydroxylase (prephenate) UbiV: MRY16398_06110.
(7) 2-Methoxy-6-all-trans-polyprenyl-1,4-benzoquinol => 5-Methoxy-2-methyl-3-(all-trans-polyprenyl)benzene-1,4-diol. Reaction R09737 (ubiE), as in step 7 of module M00117.
(8) 5-Methoxy-2-methyl-3-(all-trans-polyprenyl)benzene-1,4-diol => 3-Demethylubiquinol. 5-Methoxy-2-methyl-3-(all-trans-polyprenyl)benzene-1,4-diol + Prephenate + Acceptor <=> 3-Demethylubiquinol + Phenylpyruvate + CO2 + Reduced acceptor (R13441, EC 1.97.1.15). Catalysed by 2-(all-trans-polyprenyl)phenol 6-hydroxylase (prephenate) UbiU: MRY16398_06120; 2-(all-trans-polyprenyl)phenol 6-hydroxylase (prephenate) UbiV: MRY16398_06110.
(9) 3-Demethylubiquinol => Ubiquinol. Reaction R12657 (ubiG), as in step 9 of module M00117.

Pyridoxal phosphate biosynthesis, erythrose-4P => pyridoxal-P (module M00124, complete in this genome)
(1) D-Erythrose 4-phosphate <=> 4-Phospho-D-erythronate. D-Erythrose 4-phosphate + NAD+ + H2O <=> 4-Phospho-D-erythronate + NADH + H+ (R01825, EC 1.2.1.72). Catalysed by D-erythrose 4-phosphate dehydrogenase: epd (MRY16398_08960).
